Valine, leucine, and isoleucine metabolism in an organism or community that the file does not name
Subsystem of SRR9222209.asm1 (Gibbons-Lab/2021_microbiome_course_data), a genome-scale metabolic model of an organism or community that the file does not name. It holds 21 reactions and 21 genes.
The model file names no subsystems; reactions are grouped by the subsystem or pathway that their identifiers have in BiGG, VMH, KEGG or MetaCyc, so a group may be only a fragment of its pathway.

1. Acyl CoA dehydrogenase  isobutyryl CoA (ACOADH2), EC 1.3.99.2
   2 Isobutyryl-CoA + O2 → 2 2-Methylprop-2-enoyl-CoA + 2 H2O  (cytosol)
   MetaNetX MNXR95362

2. Dihydroxy-acid dehydratase (2,3-dihydroxy-3-methylbutanoate) (DHAD1), EC 4.2.1.9
   (R)-2,3-Dihydroxy-3-methylbutanoate → 3-Methyl-2-oxobutanoate + H2O  (cytosol)
   Genes: k141_92_197
   Rhea 24809, 24810; KEGG R04441; MetaNetX MNXR97358

3. 2-isopropylmalate synthase (IPPS), EC 2.3.3.13
   3-Methyl-2-oxobutanoate + Acetyl-CoA + H2O → 3-Carboxy-3-hydroxy-4-methylpentanoate + CoA + H+  (cytosol)
   Genes: k141_25_29
   Rhea 21524, 21525; KEGG R01213; MetaNetX MNXR100879

4. 2-isopropylmalate hydratase (IPPMIb), EC 4.2.1.33
   2-Isopropylmaleate + H2O ⇌ 3-Carboxy-3-hydroxy-4-methylpentanoate  (cytosol)
   Genes: k141_116_10 or k141_25_30 or k141_25_31 or (k141_25_30 and k141_25_31)
   Rhea 16293, 16294; KEGG R03968; MetaNetX MNXR100826

5. Valine transaminase (VALTA), EC 2.6.1.42, 2.6.1.6
   2-Oxoglutarate + L-Valine ⇌ 3-Methyl-2-oxobutanoate + L-Glutamate  (cytosol)
   Genes: k141_92_1
   Rhea 24813, 24814; KEGG R01214; MetaNetX MNXR96230

6. Valine-pyruvate aminotransferase (VPAMTr), EC 2.6.1.66
   3-Methyl-2-oxobutanoate + L-Alanine ⇌ Pyruvate + L-Valine  (cytosol)
   Genes: k141_119_19 or k141_120_6
   Rhea 22912, 22913; KEGG R01215; MetaNetX MNXR105217

7. 2-aceto-2-hydroxybutanoate synthase (ACHBS), EC 2.2.1.6
   2-Oxobutanoate + H+ + Pyruvate → (S)-2-Aceto-2-hydroxybutanoate + CO2  (cytosol)
   Genes: k141_131_66 or k141_131_67 or k141_35_18 or (k141_131_66 and k141_131_67) or (k141_131_67 and k141_35_18)
   Rhea 27654, 27655; KEGG R08648; MetaNetX MNXR95260

8. Ketol-acid reductoisomerase (2-Acetolactate) (KARA2), EC 1.1.1.86
   (S)-2-Aceto-2-hydroxybutanoate + H+ + NADPH ⇌ (R)-2,3-Dihydroxy-3-methylpentanoate + NADP+  (cytosol)
   Genes: k141_131_68
   Rhea 13493, 13494; MetaNetX MNXR100902

9. Dihydroxy-acid dehydratase (2,3-dihydroxy-3-methylpentanoate) (DHAD2), EC 4.2.1.9
   (R)-2,3-Dihydroxy-3-methylpentanoate → (S)-3-Methyl-2-oxopentanoate + H2O  (cytosol)
   Genes: k141_92_197
   Rhea 27694, 27695; KEGG R05070; MetaNetX MNXR97359

10. Isoleucine transaminase (ILETA), EC 2.6.1.42
   2-Oxoglutarate + L-Isoleucine ⇌ (S)-3-Methyl-2-oxopentanoate + L-Glutamate  (cytosol)
   Genes: k141_92_1
   Rhea 24801, 24802; KEGG R02199; MetaNetX MNXR96228

11. Leucine transaminase (LEUTA), EC 2.6.1.42, 2.6.1.6, 2.6.1.67
   2-Oxoglutarate + L-Leucine ⇌ 4-Methyl-2-oxopentanoate + L-Glutamate  (cytosol)
   Genes: k141_92_1
   Rhea 18321, 18322; KEGG R01090; MetaNetX MNXR96229

12. Acetolactate synthase (ACLS), EC 2.2.1.6
   H+ + 2 Pyruvate → (S)-2-Acetolactate + CO2  (cytosol)
   Genes: k141_131_66 or k141_131_67 or k141_131_70 or k141_35_18 or (k141_131_66 and k141_131_67)
   Rhea 25249, 25250; KEGG R00226; MetaNetX MNXR95271

13. Ketol-acid reductoisomerase (2,3-dihydroxy-3-methylbutanoate) (KARA1), EC 1.1.1.383, 1.1.1.86
   (R)-2,3-Dihydroxy-3-methylbutanoate + NADP+ ⇌ (S)-2-Acetolactate + H+ + NADPH  (cytosol)
   Genes: k141_131_68
   Rhea 22068, 22069; KEGG R04439; MetaNetX MNXR97523

14. 3-hydroxyisobutyrate dehydrogenase (HIBDkt), EC 1.1.1.35
   3-Hydroxy-2-methylpropanoate + NAD+ → H+ + (S)-Methylmalonate semialdehyde + NADH  (cytosol)
   Genes: k141_80_12 or k141_80_15
   MetaNetX MNXR100633

15. IBHH
   2 methylbutyraldehyde + NADH ⇌ H+ + Isobutanol + NAD+  (cytosol)
   Genes: k141_116_1 or k141_26_53

16. 3-isopropylmalate dehydrogenase (IPMD), EC 1.1.1.85
   3-Carboxy-2-hydroxy-4-methylpentanoate + NAD+ → 3-Carboxy-4-methyl-2-oxopentanoate + H+ + NADH  (cytosol)
   Genes: k141_116_9 or k141_25_32
   Rhea 10892, 10893; KEGG R04426; MetaNetX MNXR100878

17. 2-Oxo-4-methyl-3-carboxypentanoate decarboxylation (OMCDC), EC 1.1.1.85
   3-Carboxy-4-methyl-2-oxopentanoate + H+ → 4-Methyl-2-oxopentanoate + CO2  (cytosol)
   Genes: k141_116_9 or k141_25_32 or k141_92_1 (can also be spontaneous)
   Rhea 25078, 25079; KEGG R01652; MetaNetX MNXR102180

18. 3-isopropylmalate dehydratase (IPPMIa), EC 4.2.1.33
   3-Carboxy-2-hydroxy-4-methylpentanoate ⇌ 2-Isopropylmaleate + H2O  (cytosol)
   Genes: k141_116_10 or k141_25_30 or k141_25_31 or (k141_25_30 and k141_25_31)
   Rhea 10676, 10677; KEGG R04001; MetaNetX MNXR100827

19. Methylmalonate semialdehyde dehydrogenase (MMSAD1), EC 1.2.1.27
   2-Methyl-3-oxopropanoate + CoA + NAD+ → CO2 + NADH + Propanoyl-CoA  (cytosol)
   Genes: k141_56_28
   KEGG R00922; MetaNetX MNXR101662

20. L-threonine deaminase (THRD_L), EC 4.3.1.19
   L-Threonine → 2-Oxobutanoate + Ammonium  (cytosol)
   Genes: k141_131_170 or k141_131_67 or k141_131_70 or k141_35_18
   Rhea 22108, 22109; KEGG R00996; MetaNetX MNXR104714

21. Isoleucine biosynthesi step i (ilvg)
   2-Oxobutanoate + Hydroxy ethyl Thiamin diphosphate → (S)-2-Aceto-2-hydroxybutanoate + Thiamine diphosphate  (cytosol)
   Genes: k141_131_66 or (k141_131_66 and k141_131_67)
   MetaNetX MNXR105294